Cardiolipin Biosynthesis CL(i-12:0/a-15:0/i-13:0/a-17:0) (SMP0049896, PW050804)

Organism: Homo sapiens
Category: Disease

Reactions:
1. NADH + Dihydroxyacetone phosphate + Hydrogen Ion => NAD + Glycerol 3-phosphate; catalyst: Glycerol-3-phosphate dehydrogenase [NAD(+)], cytoplasmic (GPD1)
2. Isododecanoyl-CoA + Glycerol 3-phosphate => Coenzyme A + LPA(i-12:0/0:0); catalyst: Glycerol-3-phosphate acyltransferase 1, mitochondrial (GPAM)
3. LPA(i-12:0/0:0) + Anteisopentadecanoyl-CoA => Coenzyme A + PA(i-12:0/a-15:0); catalyst: 1-acyl-sn-glycerol-3-phosphate acyltransferase epsilon (AGPAT5)
4. Cytidine triphosphate + PA(i-12:0/a-15:0) => CDP-DG(i-12:0/a-15:0) + Pyrophosphate; catalyst: Phosphatidate cytidylyltransferase 2 (CDS2); EC 2.7.7.41
5. CDP-DG(i-12:0/a-15:0) + Glycerol 3-phosphate => Cytidine monophosphate + PGP(i-12:0/a-15:0); catalyst: CDP-diacylglycerol--glycerol-3-phosphate 3-phosphatidyltransferase, mitochondrial (PGS1); EC 2.7.8.5
6. Water + PGP(i-12:0/a-15:0) => PG(i-12:0/a-15:0) + Phosphate; catalyst: Phosphatidylglycerophosphatase and protein-tyrosine phosphatase 1 (PTPMT1)
7. CDP-DG(i-13:0/a-17:0) + PG(i-12:0/a-15:0) => Cytidine monophosphate + CL(i-12:0/a-15:0/i-13:0/a-17:0); catalyst: Cardiolipin synthase (CRLS1)

Linked pathways:
Glycolysis via Dihydroxyacetone phosphate

Proteins:
Phosphatidate cytidylyltransferase 2 (CDS2, O95674); Cardiolipin synthase (CRLS1, Q9UJA2); CDP-diacylglycerol--glycerol-3-phosphate 3-phosphatidyltransferase, mitochondrial (PGS1, Q32NB8); Glycerol-3-phosphate acyltransferase 1, mitochondrial (GPAM, Q9HCL2); Glycerol-3-phosphate dehydrogenase [NAD(+)], cytoplasmic (GPD1, P21695); Phosphatidylglycerophosphatase and protein-tyrosine phosphatase 1 (PTPMT1, Q8WUK0); 1-acyl-sn-glycerol-3-phosphate acyltransferase epsilon (AGPAT5, Q9NUQ2)

Metabolites:
Anteisopentadecanoyl-CoA; CDP-DG(i-12:0/a-15:0); CDP-DG(i-13:0/a-17:0); CL(i-12:0/a-15:0/i-13:0/a-17:0); Coenzyme A; Cytidine monophosphate; Cytidine triphosphate; Dihydroxyacetone phosphate; Glycerol 3-phosphate; Hydrogen Ion; Isododecanoyl-CoA; LPA(i-12:0/0:0); NAD; NADH; PA(i-12:0/a-15:0); PG(i-12:0/a-15:0); PGP(i-12:0/a-15:0); Phosphate; Pyrophosphate; Water

Description:
Cardiolipin (CL) is an important component of the inner mitochondrial membrane where it constitutes about 20% of the total lipid composition. It is essential for the optimal function of numerous enzymes that are involved in mitochondrial energy metabolism. (Wikipedia) Cardiolipin biosynthesis occurs mainly in the mitochondria, but there also exists an alternative synthesis route for CDP-diacylglycerol that takes place in the endoplasmic reticulum. This second route may supplement this pathway. All membrane-localized enzymes are coloured dark green in the image. First, dihydroxyacetone phosphate (or glycerone phosphate) from glycolysis is used by the cytosolic enzyme glycerol-3-phosphate dehydrogenase [NAD(+)] to synthesize sn-glycerol 3-phosphate. Second, the mitochondrial outer membrane enzyme glycerol-3-phosphate acyltransferase esterifies an acyl-group to the sn-1 position of sn-glycerol 3-phosphate to form 1-acyl-sn-glycerol 3-phosphate (lysophosphatidic acid or LPA). Third, the enzyme 1-acyl-sn-glycerol-3-phosphate acyltransferase converts LPA into phosphatidic acid (PA or 1,2-diacyl-sn-glycerol 3-phosphate) by esterifying an acyl-group to the sn-2 position of the glycerol backbone. PA is then transferred to the inner mitochondrial membrane to continue cardiolipin synthesis. Fourth, magnesium-dependent phosphatidate cytidylyltransferase catalyzes the conversion of PA into CDP-diacylglycerol. Fifth, CDP-diacylglycerol--glycerol-3-phosphate 3-phosphatidyltransferase synthesizes phosphatidylglycerophosphate (PGP). Sixth, phosphatidylglycerophosphatase and protein-tyrosine phosphatase dephosphorylates PGP to form phosphatidylglycerol (PG). Last, cardiolipin synthase catalyzes the synthesis of cardiolipin by transferring a phosphatidyl group from a second CDP-diacylglycerol to PG. It requires a divalent metal cation cofactor. Newly synthesized cardiolipins undergo remodeling, a process carried out by the enzyme tafazzin. A mutated tafazzin gene disrupts this post-synthetic remodeling and causes Barth syndrome (BTHS), an X-linked human disease (PMID: 16973164). BTHS patients seem to lack acyl specificity and consequently, many potential cardiolipin species can exist (PMID: 16226238).

References:
PMID 16678169, PMID 21173190, PMID 22409430, PMID 18238778, PMID 16460752, PMID 24549054, PMID 7772607, PMID 14702039, PMID 17974005